bin_145 (David-Lee86/min-com-choc): NADPH repair (prokaryotes)
Organism: an organism or community that the file does not name
4 reactions and 3 genes.

1. RXN-20457
   NADPH + H2O => (S)-NADPHX  (cytosol)

2. (6S)-6beta-hydroxy-1,4,5,6-tetrahydronicotinamide-adenine-dinucleotide-phosphate hydro-lyase (ADP-hydrolysing; NADPH-forming) (RXN-13141)
   (S)-NADPHX + ADP => NADPH + AMP + phosphate + H+  (cytosol)
   Genes: (bin_145_contig25_268302_268652_-) or (bin_145_contig25_269415_269810_-) or (bin_145_contig25_268781_269476_-)

3. RXN-20456
   NADPH + H2O => (R)-NADPHX  (cytosol)

4. (6R)-6beta-hydroxy-1,4,5,6-tetrahydronicotinamide-adenine-dinucleotide-phosphate 6-epimerase (RXN-13142)
   (R)-NADPHX => (S)-NADPHX  (cytosol)
   Genes: (bin_145_contig25_268302_268652_-) or (bin_145_contig25_269415_269810_-) or (bin_145_contig25_268781_269476_-)

Genes: bin_145_contig25_268302_268652_-, bin_145_contig25_269415_269810_-, bin_145_contig25_268781_269476_-